One subsystem of YT_bin_6_pep (JianfengLiu1/Biohydrogen_GEMs_iMeta), a genome-scale metabolic model of an organism or community that the file does not name: 3 reactions and 2 genes.
The model file names no subsystems; reactions are grouped by the subsystem or pathway that their identifiers have in BiGG, VMH, KEGG or MetaCyc, so a group may be only a fragment of its pathway.

- Formate + NADP+ -> CO2 + NADPH in the cytosol. FORMATE-DEHYDROGENASE-NADP+-RXN, no gene assigned.
- 4.5 H+ [cytosol] + NADH [cytosol] + Ubiquinone-8 [cytosol] -> 3.5 H+ [extracellular space] + NAD+ [cytosol] + Ubiquinol-8 [cytosol]. NADH dehydrogenase (ubiquinone-8 & 3.5 protons) (EC 1.6.5.3), encoded by YT_bin_6_GM000105 and YT_bin_6_GM000525.
- H+ + NADPH + Succinyl-CoA <-> CoA + NADP+ + Succinic semialdehyde in the cytosol. Succinyl-coA reductase (NADPH) (EC 1.2.1.76), no gene assigned.

Subsystem: Oxidoreduction of electron transfer metabolites